One subsystem of GCA_040096145.1 (dienerlab/2026_strain_course), a genome-scale metabolic model of an organism or community that the file does not name: 3 reactions and 4 genes.

1. ATP:riboflavin 5'-phosphotransferase, EC 2.7.1.26
   Riboflavin + ATP => H+ + ADP + FMN  (cytosol)
   Genes: JBBMFH010000011_1_32

2. FMNH2:NAD+ oxidoreductase, EC 1.5.1.39
   2 H+ + NADH + FMN => NAD + FMNH2  (cytosol)
   Genes: JBBMFH010000002_1_39 or JBBMFH010000009_1_65 or JBBMFH010000018_1_24

3. FMNH2:NADP+ oxidoreductase, EC 1.5.1.39
   2 H+ + NADPH + FMN => NADP + FMNH2  (cytosol)
   Genes: JBBMFH010000002_1_39 or JBBMFH010000009_1_65 or JBBMFH010000018_1_24

Subsystem: 5,6-dimethylbenzimidazole biosynthesis I (aerobic)